Nucleotide Salvage Pathway in Plasmodium falciparum 3D7
Subsystem of iPfal18 (maureencarey/paradigm), a genome-scale metabolic model of Plasmodium falciparum 3D7. It holds 56 reactions and 28 genes.
The model file names no subsystems; reactions are grouped by the subsystem or pathway that their identifiers have in BiGG, VMH, KEGG or MetaCyc, so a group may be only a fragment of its pathway.

1. nicotinate-nucleotide adenylyltransferase (NNATr), EC 2.7.7.1, 2.7.7.18
   ATP C10H12N5O13P3 + H+ + Nicotinate D-ribonucleotide ⇌ Deamino-NAD+ + Diphosphate  (cytosol)
   Genes: NMNAT [PF3D7_1327600]

2. adenylate kinase (ADK1), EC 2.7.4.3
   AMP C10H12N5O7P + ATP C10H12N5O13P3 ⇌ 2 ADP C10H12N5O10P2  (cytosol)
   Genes: AK1 [PF3D7_1008900] or GAK [PF3D7_0415600]

3. guanylate cyclase (GUACYC), EC 4.6.1.1, 4.6.1.2
   GTP C10H12N5O14P3 → 3',5'-Cyclic GMP + Diphosphate  (cytosol)
   Genes: GCbeta [PF3D7_1360500] or GCalpha [PF3D7_1138400]

4. 3',5'-cyclic-nucleotide phosphodiesterase (PDE4), EC 3.1.4.17, 3.1.4.35
   3',5'-Cyclic GMP + H2O → GMP C10H12N5O8P + H+  (cytosol)
   Genes: PDEbeta [PF3D7_1321500] or PDEgamma [PF3D7_1321600] or PDEdelta [PF3D7_1470500] or PDEalpha [PF3D7_1209500]

5. guanylate kinase (GK1), EC 2.7.4.8
   ATP C10H12N5O13P3 + GMP C10H12N5O8P ⇌ ADP C10H12N5O10P2 + GDP C10H12N5O11P2  (cytosol)
   Genes: PF3D7_0928900

6. 5'-nucleotidase (GMP) (NTD9), EC 3.1.3.5
   GMP C10H12N5O8P + H2O → Guanosine + Phosphate  (cytosol)

7. purine-nucleoside phosphorylase (PUNP3), EC 2.4.2.1, 2.4.2.15
   Guanosine + Phosphate ⇌ Guanine + Alpha-D-Ribose 1-phosphate  (cytosol)
   Genes: PNP [PF3D7_0513300]

8. hypoxanthine phosphoribosyltransferase (GUAPRT), EC 2.4.2.22, 2.4.2.7, 2.4.2.8
   Guanine + 5-Phospho-alpha-D-ribose 1-diphosphate → GMP C10H12N5O8P + Diphosphate  (cytosol)
   Genes: HGPRT [PF3D7_1012400]

9. purine-nucleoside phosphorylase (PUNP4), EC 2.4.2.1, 2.4.2.4
   Deoxyguanosine + Phosphate ⇌ 2-Deoxy-D-ribose 1-phosphate + Guanine  (cytosol)
   Genes: PNP [PF3D7_0513300]

10. purine-nucleoside phosphorylase (PUNP2), EC 2.4.2.1
   Deoxyadenosine + Phosphate ⇌ 2-Deoxy-D-ribose 1-phosphate + Adenine  (cytosol)
   Genes: PNP [PF3D7_0513300]

11. purine-nucleoside phosphorylase (PUNP6), EC 2.4.2.1, 2.4.2.4
   Deoxyinosine + Phosphate ⇌ 2-Deoxy-D-ribose 1-phosphate + Hypoxanthine  (cytosol)
   Genes: PNP [PF3D7_0513300]

12. Deoxyuridine phosphorylase (DURIPP), EC 2.4.2.1, 2.4.2.2, 2.4.2.3
   Deoxyuridine + Phosphate ⇌ 2-Deoxy-D-ribose 1-phosphate + Uracil  (cytosol)
   Genes: PNP [PF3D7_0513300]

13. hypoxanthine phosphoribosyltransferase (HXPRT), EC 2.4.2.8
   Hypoxanthine + 5-Phospho-alpha-D-ribose 1-diphosphate → IMP C10H11N4O8P + Diphosphate  (cytosol)
   Genes: HGPRT [PF3D7_1012400]

14. 5'-nucleotidase (NTD11), EC 3.1.3.5, 3.1.3.99
   H2O + IMP C10H11N4O8P → Inosine + Phosphate  (cytosol)
   Genes: ISN1 [PF3D7_1206100]

15. purine-nucleoside phosphorylase (PUNP5), EC 2.4.2.1, 2.4.2.15
   Inosine + Phosphate ⇌ Hypoxanthine + Alpha-D-Ribose 1-phosphate  (cytosol)
   Genes: PNP [PF3D7_0513300]

16. purine-nucleoside phosphorylase (PUNP1), EC 2.4.2.1
   Adenosine + Phosphate ⇌ Adenine + Alpha-D-Ribose 1-phosphate  (cytosol)
   Genes: PNP [PF3D7_0513300]

17. purine-nucleoside phosphorylase (PUNP7), EC 2.4.2.-, 2.4.2.1
   Phosphate + Xanthosine ⇌ Alpha-D-Ribose 1-phosphate + Xanthine  (cytosol)
   Genes: PNP [PF3D7_0513300]

18. hypoxanthine phosphoribosyltransferase (XPPT), EC 2.4.2.22, 2.4.2.8
   5-Phospho-alpha-D-ribose 1-diphosphate + Xanthine → Diphosphate + Xanthosine 5'-phosphate  (cytosol)
   Genes: HGPRT [PF3D7_1012400]

19. 5'-nucleotidase (XMP) (NTD10), EC 3.1.3.5
   H2O + Xanthosine 5'-phosphate → Phosphate + Xanthosine  (cytosol)

20. nucleoside-diphosphatase (NDP3), EC 3.6.1.42, 3.6.1.5, 3.6.1.6
   GDP C10H12N5O11P2 + H2O → GMP C10H12N5O8P + H+ + Phosphate  (cytosol)
   Genes: PF3D7_1349100 or E-NTPDase [PF3D7_1431800]

21. 5'-nucleotidase (NTD12)
   DIMP C10H12N4O7P + H2O → Deoxyinosine + Phosphate  (cytosol)
   Genes: ISN1 [PF3D7_1206100]

22. apyrase (ATPH1), EC 3.6.1.5
   ATP C10H12N5O13P3 + 2 H2O → AMP C10H12N5O7P + 2 H+ + 2 Phosphate  (cytosol)
   Genes: E-NTPDase [PF3D7_1431800]

23. apyrase (NDP1), EC 3.1.3, 3.1.3.2, 3.6.1.15
   ADP C10H12N5O10P2 + H2O → AMP C10H12N5O7P + H+ + Phosphate  (cytosol)
   Genes: E-NTPDase [PF3D7_1431800]

24. ATP amine hydrolysis (spontaneous) (ATPHs), EC 3.5.4.17, 3.5.4.18
   ATP C10H12N5O13P3 + H2O + H+ → ITP C10H11N4O14P3 + Ammonium  (cytosol)

25. Adenylate cyclase (ADNCYC), EC 4.6.1.1
   ATP C10H12N5O13P3 → CAMP C10H11N5O6P + Diphosphate  (cytosol)
   Genes: ACalpha [PF3D7_1404600] or ACbeta [PF3D7_0802600]

26. 3',5'-cyclic-nucleotide phosphodiesterase (PDE1), EC 3.1.4.17, 3.1.4.53
   CAMP C10H11N5O6P + H2O → AMP C10H12N5O7P + H+  (cytosol)
   Genes: PDEbeta [PF3D7_1321500] or PDEgamma [PF3D7_1321600] or PDEdelta [PF3D7_1470500] or PDEalpha [PF3D7_1209500]

27. UMP kinase (UMPK), EC 2.7.4.14, 2.7.4.22, 2.7.4.4
   ATP C10H12N5O13P3 + UMP C9H11N2O9P → ADP C10H12N5O10P2 + UDP C9H11N2O12P2  (cytosol)
   Genes: PF3D7_0111500

28. Nucleoside-diphosphate kinase (ATP:UDP) (NDPK2), EC 2.7.4.6
   ATP C10H12N5O13P3 + UDP C9H11N2O12P2 → ADP C10H12N5O10P2 + UTP C9H11N2O15P3  (cytosol)
   Genes: NDK [PF3D7_1366500] or PF3D7_0605600

29. Ribonucleoside-diphosphate reductase (UDP) (RNDR4), EC 1.17.4.1
   Reduced thioredoxin + UDP C9H11N2O12P2 → DUDP C9H11N2O11P2 + H2O + Oxidized thioredoxin  (cytosol)
   Genes: PF3D7_1015800 and RNR [PF3D7_1405600] and PF3D7_1437200

30. nucleoside-diphosphate kinase (NDPK6), EC 2.7.4.6
   ATP C10H12N5O13P3 + DUDP C9H11N2O11P2 ⇌ ADP C10H12N5O10P2 + DUTP C9H11N2O14P3  (cytosol)
   Genes: NDK [PF3D7_1366500] or PF3D7_0605600

31. dUTP diphosphatase (DUTPDP), EC 3.6.1.-, 3.6.1.23, 3.6.1.9
   DUTP C9H11N2O14P3 + H2O → DUMP C9H11N2O8P + H+ + Diphosphate  (cytosol)
   Genes: dUTPase [PF3D7_1127100]

32. thymidylate synthase (TMDS), EC 2.1.1.45
   DUMP C9H11N2O8P + 5,10-Methylenetetrahydrofolate → 7,8-Dihydrofolate + DTMP C10H13N2O8P  (cytosol)
   Genes: DHFR-TS [PF3D7_0417200]

33. DTMP kinase (DTMPK), EC 2.7.4.12, 2.7.4.13, 2.7.4.9
   ATP C10H12N5O13P3 + DTMP C10H13N2O8P → ADP C10H12N5O10P2 + DTDP C10H13N2O11P2  (cytosol)
   Genes: TMK [PF3D7_1251300]

34. Nucleoside-diphosphate kinase (ATP:dTDP) (NDPK4), EC 2.7.4.6
   ATP C10H12N5O13P3 + DTDP C10H13N2O11P2 → ADP C10H12N5O10P2 + DTTP C10H13N2O14P3  (cytosol)
   Genes: NDK [PF3D7_1366500] or PF3D7_0605600

35. DUMPK (URIDK2r), EC 2.7.4.13, 2.7.4.4, 2.7.4.9
   ATP C10H12N5O13P3 + DUMP C9H11N2O8P → ADP C10H12N5O10P2 + DUDP C9H11N2O11P2  (cytosol)
   Genes: TMK [PF3D7_1251300]

36. 5'-nucleotidase (dUMP) (NTD1), EC 3.1.3.5, 3.1.3.89
   DUMP C9H11N2O8P + H2O → Deoxyuridine + Phosphate  (cytosol)

37. Nucleoside-diphosphate kinase (ATP:GDP) (NDPK1), EC 2.7.4.6
   ATP C10H12N5O13P3 + GDP C10H12N5O11P2 → ADP C10H12N5O10P2 + GTP C10H12N5O14P3  (cytosol)
   Genes: NDK [PF3D7_1366500] or PF3D7_0605600

38. Cytidylate kinase (CMP) (CYTK1), EC 2.7.4.14, 2.7.4.25
   ATP C10H12N5O13P3 + CMP C9H12N3O8P → ADP C10H12N5O10P2 + CDP C9H12N3O11P2  (cytosol)
   Genes: PF3D7_0111500

39. Nucleoside-diphosphate kinase (ATP:CDP) (NDPK3), EC 2.7.4.6
   ATP C10H12N5O13P3 + CDP C9H12N3O11P2 → ADP C10H12N5O10P2 + CTP C9H12N3O14P3  (cytosol)
   Genes: NDK [PF3D7_1366500] or PF3D7_0605600

40. Ribonucleoside-diphosphate reductase (CDP) (RNDR3), EC 1.17.4.1
   CDP C9H12N3O11P2 + Reduced thioredoxin → DCDP C9H12N3O10P2 + H2O + Oxidized thioredoxin  (cytosol)
   Genes: PF3D7_1015800 and RNR [PF3D7_1405600] and PF3D7_1437200

41. Nucleoside-diphosphate kinase (ATP:dCDP) (NDPK7), EC 2.7.4.6
   ATP C10H12N5O13P3 + DCDP C9H12N3O10P2 → ADP C10H12N5O10P2 + DCTP C9H12N3O13P3  (cytosol)
   Genes: NDK [PF3D7_1366500] or PF3D7_0605600

42. dCTP deaminase (DCTPD), EC 3.5.4.13
   DCTP C9H12N3O13P3 + H2O + H+ → DUTP C9H11N2O14P3 + Ammonium  (cytosol)
   Genes: PF3D7_1349400

43. Cytidylate kinase (dCMP) (CYTK2), EC 2.7.4.13, 2.7.4.14, 2.7.4.25
   ATP C10H12N5O13P3 + DCMP C9H12N3O7P → ADP C10H12N5O10P2 + DCDP C9H12N3O10P2  (cytosol)
   Genes: PF3D7_0111500

44. 5'-nucleotidase (UMP) (NTD2), EC 3.1.3.5
   H2O + UMP C9H11N2O9P → Phosphate + Uridine  (cytosol)

45. 5'-nucleotidase (dAMP) (NTD6), EC 3.1.3.5, 3.1.3.89
   DAMP C10H12N5O6P + H2O → Deoxyadenosine + Phosphate  (cytosol)

46. adenosine deaminase (DADA), EC 3.5.4.4
   Deoxyadenosine + H2O + H+ → Deoxyinosine + Ammonium  (cytosol)
   Genes: ADA [PF3D7_1029600]

47. 5'-nucleotidase (AMP) (NTD7), EC 3.1.3.5
   AMP C10H12N5O7P + H2O → Adenosine + Phosphate  (cytosol)

48. adenosine deaminase (ADA), EC 3.5.4.4
   Adenosine + H2O + H+ → Inosine + Ammonium  (cytosol)
   Genes: ADA [PF3D7_1029600]

49. Ribonucleoside-diphosphate reductase (ADP) (RNDR1), EC 1.17.4.1
   ADP C10H12N5O10P2 + Reduced thioredoxin → DADP C10H12N5O9P2 + H2O + Oxidized thioredoxin  (cytosol)
   Genes: PF3D7_1015800 and RNR [PF3D7_1405600] and PF3D7_1437200

50. Nucleoside-diphosphate kinase (ATP:dADP) (NDPK8), EC 2.7.4.6
   ATP C10H12N5O13P3 + DADP C10H12N5O9P2 → ADP C10H12N5O10P2 + DATP C10H12N5O12P3  (cytosol)
   Genes: NDK [PF3D7_1366500] or PF3D7_0605600

51. DATP amine hydrolysis (spontaneous) (DATPHs)
   DATP C10H12N5O12P3 + H2O + H+ → DITP(4-) + Ammonium  (cytosol)

52. Ribonucleoside-diphosphate reductase (GDP) (RNDR2), EC 1.17.4.1
   GDP C10H12N5O11P2 + Reduced thioredoxin → DGDP C10H12N5O10P2 + H2O + Oxidized thioredoxin  (cytosol)
   Genes: PF3D7_1015800 and RNR [PF3D7_1405600] and PF3D7_1437200

53. guanylate kinase (DGK1), EC 2.7.4.12, 2.7.4.13, 2.7.4.8
   ATP C10H12N5O13P3 + DGMP C10H12N5O7P ⇌ ADP C10H12N5O10P2 + DGDP C10H12N5O10P2  (cytosol)
   Genes: PF3D7_0928900

54. nucleoside-diphosphatase (NDP4), EC 3.1.3.5, 3.6.1.6
   DGDP C10H12N5O10P2 + H2O → DGMP C10H12N5O7P + H+ + Phosphate  (cytosol)
   Genes: PF3D7_1349100 or E-NTPDase [PF3D7_1431800]

55. 5'-nucleotidase (dGMP) (NTD8), EC 3.1.3.5, 3.1.3.89
   DGMP C10H12N5O7P + H2O → Deoxyguanosine + Phosphate  (cytosol)

56. Nucleoside-diphosphate kinase (ATP:dGDP) (NDPK5), EC 2.7.4.6
   ATP C10H12N5O13P3 + DGDP C10H12N5O10P2 → ADP C10H12N5O10P2 + DGTP C10H12N5O13P3  (cytosol)
   Genes: NDK [PF3D7_1366500] or PF3D7_0605600